Glycerol Metabolism IV (Glycerophosphoglycerol) (PW556427)

Organism: Oxalobacter formigenes HOxBLS
Category: Metabolic
Propagated by homology from PW000917

Description
Glycerol metabolism starts with glycerol is introduced into the cytoplasm through a glycerol channel GlpF Glycerol is then phosphorylated through an ATP mediated glycerol kinase resulting in a Glycerol 3-phosphate. This compound can also be obtained through glycerophosphoglycerol reacting with water through a glycerophosphoryl diester phosphodiesterase producing a benzyl alcohol, a hydrogen ion and a glycerol 3-phosphate or the campound can be introduced into the cytoplasm through a glycerol-3-phosphate:phosphate antiporter. Glycerol 3-phosphate is then metabolized into a dihydroxyacetone phosphate in both aerobic or anaerobic conditions. In anaerobic conditions the metabolism is done through the reaction of glycerol 3-phosphate with a menaquinone mediated by a glycerol-3-phosphate dehydrogenase protein complex. In aerobic conditions, the metabolism is done through the reaction of glycerol 3-phosphate with ubiquinone mediated by a glycerol-3-phosphate dehydrogenase [NAD(P]+]. Dihydroxyacetone phosphate is then introduced into the fructose metabolism by turning a dihydroxyacetone into an isomer through a triosephosphate isomerase resulting in a D-glyceraldehyde 3-phosphate which in turn reacts with a phosphate through a NAD dependent Glyceraldehyde 3-phosphate dehydrogenase resulting in a glyceric acid 1,3-biphosphate. This compound is desphosphorylated by a phosphoglycerate kinase resulting in a 3-phosphoglyceric acid.This compound in turn can either react with a 2,3-bisphosphoglycerate-independent phosphoglycerate mutase or a 2,3-bisphosphoglycerate-independent phosphoglycerate mutase resulting in a 2-phospho-D-glyceric acid. This compound interacts with an enolase resulting in a phosphoenolpyruvic acid and water. Phosphoenolpyruvic acid can react either through a AMP driven phosphoenoylpyruvate synthase or a ADP driven pyruvate kinase protein complex resulting in a pyruvic acid. Pyruvic acid reacts with CoA through a NAD driven pyruvate dehydrogenase complex resulting in a carbon dioxide and a Acetyl-CoA which gets incorporated into the TCA cycle pathway.